Citrate cycle (TCA cycle) in Saccharomyces cerevisiae
Subsystem of Saccharomyces cerevisiae-M-839.6428285154682 (SandraCastilloPriego/CarveFungi), a genome-scale metabolic model of Saccharomyces cerevisiae. It holds 9 reactions and 10 genes.
The model file names no subsystems; reactions are grouped by the subsystem or pathway that their identifiers have in BiGG, VMH, KEGG or MetaCyc, so a group may be only a fragment of its pathway.

1. (S)-malate:NAD+ oxidoreductase (1.1.1.37|1.1.1.299)
   (S)-malate + NAD(1-) <=> H+ + NADH(2-) + oxaloacetate(2-)  (mitochondrion)
   Genes: NP_012838.1

2. acetyl-CoA:oxaloacetate C-acetyltransferase (thioester-hydrolysing) (2.3.3.1|2.3.3.3|2.3.3.16)
   acetyl-CoA(4-) + H2O + oxaloacetate(2-) => citrate(3-) + coenzyme A(4-) + H+  (mitochondrion)
   Genes: NP_015325.1 or NP_014398.1

3. citrate hydro-lyase (cis-aconitate-forming) (4.2.1.3)
   citrate(3-) <=> cis-aconitate(3-) + H2O  (mitochondrion)
   Genes: NP_013407.1

4. isocitrate hydro-lyase (cis-aconitate-forming) (4.2.1.3)
   cis-aconitate(3-) + H2O <=> isocitric acid  (mitochondrion)
   Genes: NP_013407.1

5. isocitrate:NAD+ oxidoreductase (decarboxylating) (1.1.1.41|1.1.1.286)
   isocitric acid + NAD(1-) => 2-oxoglutarate + CO2 + NADH(2-)  (mitochondrion)
   Genes: NP_014361.1 or NP_014779.1

6. Succinate:CoA ligase (ADP-forming) (6.2.1.5)
   ADP(3-) + phosphate + succinyl-CoA <=> ATP(4-) + coenzyme A(4-) + succinate(2-)  (mitochondrion)
   Genes: NP_011760.3

7. Pyruvate:carbon-dioxide ligase (ADP-forming) (6.4.1.1)
   ATP(4-) + hydrogencarbonate + pyruvate => ADP(3-) + H+ + oxaloacetate(2-) + phosphate  (mitochondrion)

8. Complex II (1.3.5.1), EC 1.3.5.4
   ubiquinone-6 + succinate(2-) => fumarate(2-) + ubiquinol-6  (mitochondrion)
   Genes: NP_012774.1 or NP_012490.1

9. (S)-malate hydro-lyase (fumarate-forming) (4.2.1.2)
   fumarate(2-) + H2O => (S)-malate  (mitochondrion)
   Genes: NP_015061.1

Genes: NP_012838.1, NP_014361.1, NP_014779.1, NP_012774.1, NP_012490.1, NP_015325.1, NP_014398.1, NP_015061.1, NP_013407.1, NP_011760.3